One subsystem of AGORA2 Helicobacter pylori Hp H 23, a genome-scale metabolic model of Helicobacter pylori Hp H 23, version 2.01: 7 reactions and 8 genes.
Reactions are grouped by the subsystem they have in other AGORA2 strains.

1. glutamate racemase, EC 5.1.1.3
   D-Glutamate <-> L-glutamate  (cytoplasm)
   Genes: 992068.3.1225.peg

2. ATP:L-glutamate 1-phosphotransferase
   ATP + L-glutamate + proton <-> ADP + L-Glutamyl 1-phosphate  (cytoplasm)
   Genes: AYS70_RS07475 or WP_000880028.1

3. Glutamine Synthetase, EC 6.3.1.2
   ATP + L-glutamate + Ammonium -> ADP + L-glutamine + proton + hydrogenphosphate  (cytoplasm)
   Genes: 992068.3.1264_18.peg

4. Glutamate Decarboxylase, EC 4.1.1.15
   L-glutamate + proton -> 4-Aminobutanoate + Carbon dioxide  (cytoplasm)
   Genes: AYS70_RS02960 or WP_001158568.1

5. glutamate dehydrogenase (NADP), EC 1.4.1.4
   L-glutamate + Water + Nicotinamide adenine dinucleotide phosphate <-> 2-Oxoglutarate + proton + Nicotinamide adenine dinucleotide phosphate - reduced + Ammonium  (cytoplasm)
   Genes: 992068.3.578_8.peg

6. 1-pyrroline-5-carboxylate dehydrogenase, EC 1.5.1.12
   1-Pyrroline-5-carboxylate + 2 Water + Nicotinamide adenine dinucleotide -> L-glutamate + proton + Nicotinamide adenine dinucleotide - reduced  (cytoplasm)
   Genes: AYS70_RS01150

7. 1-pyrroline-5-carboxylate dehydrogenase, EC 1.5.1.12
   L-Glutamate 5-semialdehyde + Water + Nicotinamide adenine dinucleotide -> L-glutamate + 2 proton + Nicotinamide adenine dinucleotide - reduced  (cytoplasm)
   Genes: AYS70_RS01150

Subsystem: Glutamate metabolism